Pathway: Carbon fixation in photosynthetic organisms - Acinetobacter sp. LF10
KEGG pathway aclf00710
Organism: Acinetobacter sp. LF10 (Prokaryotes > Bacteria > other Gammaproteobacteria > Acinetobacter)
The steps and any description are KEGG's general ones. This genome's genes are matched to them by orthology.
Only part of this genome's gene assignments is listed here.
Class: Metabolism > Energy metabolism

Reductive pentose phosphate cycle (Calvin cycle) (module M00165, partly present):
1) CO2 + D-Ribulose 1,5-bisphosphate => 3-Phospho-D-glycerate. Reaction R00024.
2) 3-Phospho-D-glycerate => 3-Phospho-D-glyceroyl phosphate. Reaction R01512.
3) 3-Phospho-D-glyceroyl phosphate => D-Glyceraldehyde 3-phosphate. D-Glyceraldehyde 3-phosphate + Orthophosphate + NAD+ <=> 3-Phospho-D-glyceroyl phosphate + NADH + H+ (R01061, EC 1.2.1.12). Catalysed by glyceraldehyde 3-phosphate dehydrogenase (phosphorylating): ACN19N_09965.
4) D-Glyceraldehyde 3-phosphate <=> Glycerone phosphate (R01015, EC 5.3.1.1). Catalysed by triosephosphate isomerase (TIM): tpiA (ACN19N_14025).
5) D-Glyceraldehyde 3-phosphate + Glycerone phosphate => D-Fructose 1,6-bisphosphate. Reaction R01068.
6) D-Fructose 1,6-bisphosphate => D-Fructose 6-phosphate. D-Fructose 1,6-bisphosphate + H2O <=> D-Fructose 6-phosphate + Orthophosphate (R00762, EC 3.1.3.11). Catalysed by fructose-1,6-bisphosphatase I: ACN19N_10520.
7) D-Fructose 6-phosphate + D-Glyceraldehyde 3-phosphate <=> D-Erythrose 4-phosphate + D-Xylulose 5-phosphate (R01067, EC 2.2.1.1). Catalysed by transketolase: tkt (ACN19N_07195).
8) D-Erythrose 4-phosphate + Glycerone phosphate => Sedoheptulose 1,7-bisphosphate. Reaction R01829.
9) From the product of step 7: D-Erythrose 4-phosphate + D-Fructose 6-phosphate => Sedoheptulose 7-phosphate + D-Glyceraldehyde 3-phosphate. Sedoheptulose 7-phosphate + D-Glyceraldehyde 3-phosphate <=> D-Erythrose 4-phosphate + D-Fructose 6-phosphate (R08575, EC 2.2.1.2). Catalysed by transaldolase: tal (ACN19N_09655).
10) From the product of step 8: Sedoheptulose 1,7-bisphosphate => Sedoheptulose 7-phosphate. Reaction R01845.
11) Sedoheptulose 7-phosphate + D-Glyceraldehyde 3-phosphate <=> D-Ribose 5-phosphate + D-Xylulose 5-phosphate (R01641, EC 2.2.1.1). Catalysed by transketolase: tkt.
12) D-Ribose 5-phosphate <=> D-Ribulose 5-phosphate (R01056, EC 5.3.1.6). Catalysed by ribose 5-phosphate isomerase A: rpiA (ACN19N_07775).
13) From the product of step 11: D-Xylulose 5-phosphate => D-Ribulose 5-phosphate. Reaction R01529.
14) D-Ribulose 5-phosphate => D-Ribulose 1,5-bisphosphate. Reaction R01523.

Further reactions:
  Phosphoenolpyruvate => Oxaloacetate. Orthophosphate + Oxaloacetate <=> H2O + Phosphoenolpyruvate + CO2 (R00345, EC 4.1.1.31). Catalysed by phosphoenolpyruvate carboxylase: ppc (ACN19N_00165).
